Protein export - Bacillus thuringiensis YWC2-8
KEGG pathway bthy03060
Organism: Bacillus thuringiensis YWC2-8 (Prokaryotes > Bacteria > Bacilli > Bacillus)
Genes are placed on KEGG's reference pathway by orthology. The organism may not use every step.
Only part of this genome's gene assignments is listed here.
Class: Genetic Information Processing > Folding, sorting and degradation

[Genes]
  AQ980_10695: signal recognition particle-docking protein FtsY [K03110]
  tatA (AQ980_18635): sec-independent protein translocase protein TatA [K03116]
  AQ980_07760: preprotein translocase subunit SecD [K12257]
